Reactions with no subsystem in Neisseria gonorrhoeae (strain ATCC 700825 / FA 1090) (part 3 of 4)
Subsystem of Path2Models BMID000000141702, a genome-scale metabolic model of Neisseria gonorrhoeae (strain ATCC 700825 / FA 1090). It holds 566 reactions and 276 genes.

reaction | equation | compartment | EC | gene rule | PMID
MNXR63797_i | H(+) + a myristoyl-[acp] + malonyl-CoA ⇌ CoA + CO(2) + a 3-oxo-palmitoyl-[acp] | intracellular | 2.3.1.41 | MetaCyc_GI2G_508_MONOMER or MetaCyc_GI2G_1659_MONOMER or MetaCyc_GI2G_2056_MONOMER | -
MNXR64034_i | a cis-delta11-C30:1-[acp] + a malonyl-[acp] ⇌ a cis-delta13-3-oxo-C32:1-[acp] + CO(2) + holo-[acyl-carrier protein] | intracellular | 2.3.1.41 | MetaCyc_GI2G_1659_MONOMER or MetaCyc_GI2G_2056_MONOMER | -
MNXR64047_i | a cis-delta13-C32:1-[acp] + a malonyl-[acp] ⇌ a cis-delta15-3-oxo-C34:1-[acp] + CO(2) + holo-[acyl-carrier protein] | intracellular | 2.3.1.41 | MetaCyc_GI2G_1659_MONOMER or MetaCyc_GI2G_2056_MONOMER | -
MNXR64038_i | a cis-docos-3-enoyl-[acp] + a malonyl-[acp] ⇌ a cis-delta5-3-oxo-C24:1-[acp] + CO(2) + holo-[acyl-carrier protein] | intracellular | 2.3.1.41 | MetaCyc_GI2G_1659_MONOMER or MetaCyc_GI2G_2056_MONOMER | -
MNXR61508_i | CO(2) + a 3-oxoacyl-[acp] + holo-[acyl-carrier protein] ⇌ a malonyl-[acp] + acyl-[acyl-carrier protein] | intracellular | 2.3.1.41 | MetaCyc_GI2G_1659_MONOMER or MetaCyc_GI2G_2056_MONOMER | -
MNXR47463_i | CO(2) + an acetoacetyl-[acp] + holo-[acyl-carrier protein] ⇌ acetyl-[acyl-carrier protein] + a malonyl-[acp] | intracellular | 2.3.1.41 | MetaCyc_GI2G_1265_MONOMER or MetaCyc_GI2G_508_MONOMER | -
MNXR62017_i | H(+) + holo-[acyl-carrier protein] + malonyl-CoA ⇌ CoA + a malonyl-[acp] | intracellular | 2.3.1.39 | MetaCyc_GI2G_508_MONOMER or MetaCyc_GI2G_2054_MONOMER | -
MNXR56664_i: Acyl-[acyl-carrier protein]:NADP+ oxidoreductase | H(+) + a trans-2-enoyl-[acyl-carrier protein] + NADPH ⇌ NADP(+) + acyl-[acyl-carrier protein] | intracellular | 1.3.1.10, 1.3.1.39 | MetaCyc_GI2G_1560_MONOMER | -
MNXR61944_i | H(+) + NADH(2-) + acetyl-CoA(4-) + NADPH + malonyl-CoA ⇌ CoA + CO(2) + acyl-CoA + NADP(+) + NAD(+) | intracellular | 2.3.1.86 | MetaCyc_GI2G_508_MONOMER | -
MNXR22988_i | diphosphate(3-) + AMP + acyl-CoA ⇌ CoA + ATP + oleate | intracellular | 6.2.1.3 | MetaCyc_GI2G_1124_MONOMER | -
MNXR2010_i | diphosphate(3-) + AMP + oleoyl-CoA(4-) ⇌ CoA + ATP + oleate | intracellular | 6.2.1.3 | MetaCyc_GI2G_1124_MONOMER | -
MNXR22237_i | H2O + an all-trans-retinyl ester ⇌ oleate + all-trans-retinol | intracellular | 3.1.1.1 | MetaCyc_GI2G_569_MONOMER | -
MNXR63793_i | H(+) + a hexanoyl-[acp] + malonyl-CoA ⇌ CoA + CO(2) + a 3-oxo-octanoyl-[acp] | intracellular | 2.3.1.41 | MetaCyc_GI2G_508_MONOMER or MetaCyc_GI2G_1659_MONOMER or MetaCyc_GI2G_2056_MONOMER | -
MNXR24112_i | H(+) + pyruvate + a [pyruvate dehydrogenase E2 protein] N6-lipoyl-L-lysine ⇌ CO(2) + a [pyruvate dehydrogenase E2 protein] N6-S-acetyldihydrolipoyl-L-lysine | intracellular | 1.2.4.1 | MetaCyc_GI2G_538_MONOMER | -
MNXR62612_i | Thiamine diphosphate + a [pyruvate dehydrogenase E2 protein] N6-S-acetyldihydrolipoyl-L-lysine ⇌ a [pyruvate dehydrogenase E2 protein] N6-lipoyl-L-lysine + 2-Hydroxyethyl-ThPP | intracellular | - | MetaCyc_GI2G_538_MONOMER | -
MNXR56370_i: 2-Acetolactate pyruvate-lyase (carboxylating) | pyruvate + 2-Hydroxyethyl-ThPP ⇌ H(+) + 2-acetyllactate + Thiamine diphosphate | intracellular | 2.2.1.6 | NGO1235 or NGO1236 | -
MNXR62231_i | 2-Hydroxymuconate semialdehyde + CO(2) ⇌ H(+) + H(+) + 2-hydroxy-5-carboxymuconate-6-semialdehyde | intracellular | - | - | -
MNXR21085_i | H(+) + 2-hydroxy-5-carboxymuconate-6-semialdehyde ⇌ 3,4-dihydroxybenzoate + dioxygen | intracellular | - | - | -
MNXR61914_i | 2 H2O + 4 ferricytochrome c ⇌ 4 a reduced c-type cytochrome + dioxygen | intracellular | 1.9.3.1 | MetaCyc_GI2G_1284_MONOMER or MetaCyc_GI2G_1286_MONOMER or MetaCyc_GI2G_1287_MONOMER | -
MNXR61976_i | H2O + 2 ferricytochrome c + hydroxylamine ⇌ 5 H(+) + nitrite + 2 a reduced c-type cytochrome | intracellular | 1.7.2.- | - | -
MNXR63084_i | a reduced c-type cytochrome + an oxidized cytochrome c554 ⇌ a reduced cytochrome c554 + ferricytochrome c | intracellular | - | - | -
MNXR61915_i | 2 H2O + 2 ferricytochrome c ⇌ 2 a reduced c-type cytochrome + hydrogen peroxide | intracellular | 1.11.1.5 | MetaCyc_GI2G_1663_MONOMER | -
MNXR62051_i | H2O + nitric oxide + ferricytochrome c ⇌ 2 H(+) + nitrite + a reduced c-type cytochrome | intracellular | 1.7.2.1 | MetaCyc_GI2G_1191_MONOMER | -
MNXR61999_i | (S)-lactate + 2 ferricytochrome c ⇌ 2 a reduced c-type cytochrome + pyruvate | intracellular | 1.1.2.3 | MetaCyc_GI2G_606_MONOMER | -
MNXR63083_i | 3 H(+) + a reduced c-type cytochrome + nitric oxide ⇌ ferricytochrome c + hydroxylamine | intracellular | 1.7.2.- | - | -
MNXR62554_i | H2O + 2 ferricytochrome c + dinitrogen ⇌ 2 H(+) + 2 a reduced c-type cytochrome + dinitrogen oxide | intracellular | 1.7.2.4 | - | -
MNXR62050_i | H2O + 2 ferricytochrome c + dinitrogen oxide ⇌ 2 H(+) + 2 a reduced c-type cytochrome + 2 nitric oxide | intracellular | 1.7.2.5 | - | -
MNXR61449_i | 2 a reduced c-type cytochrome + L-glutamine residue ⇌ an ubiquinol + 2 ferricytochrome c | intracellular | 1.10.2.2 | MetaCyc_GI2G_1931_MONOMER | -
MNXR21517_i: R09996 | dioxygen + dinitrogen ⇌ 2 nitric oxide | intracellular | - | - | -
MNXR22557_i | pyruvate + hydroxylamine ⇌ H2O + pyruvate oxime | intracellular | - | - | -
MNXR1241_i | H(+) + H2O + sulfoethylcysteine ⇌ H(+) + NH4(+) + pyruvate + coenzyme M | intracellular | - | - | -
MNXR37222_i | 4 H(+) + H2O + 4 porphobilinogen(1-) ⇌ 4 H(+) + 4 NH4(+) + hydroxymethylbilane | intracellular | 2.5.1.61 | MetaCyc_GI2G_134_MONOMER | -
MNXR32575_i | H2O + uroporphyrinogen III(8-) ⇌ hydroxymethylbilane | intracellular | 4.2.1.75 | MetaCyc_GI2G_338_MONOMER | -
MNXR24226_i | H(+) + NH4(+) ⇌ NH4(+) | intracellular | - | - | -
MNXR62931_i | H(+) + 2-iminoacetate + H2O ⇌ NH4(+) + glyoxylate | intracellular | 1.4.3.19 | - | -
MNXR61446_i | 2 H(+) + 2 a reduced cytochrome c-553 + pyruvate ⇌ 2 an oxidized cytochrome c-553 + (R)-lactate | intracellular | 1.1.2.5 | MetaCyc_GI2G_1250_MONOMER | -
MNXR49244_i | pyruvate + an electron-transfer-related quinol ⇌ an electron-transfer-related quinone + (R)-lactate | intracellular | 1.1.5.- | MetaCyc_GI2G_1250_MONOMER | -
MNXR61613_i | pyruvate + 3'-phospho-L-histidine ⇌ a [protein]-L-histidine + phosphoenolpyruvate | intracellular | 2.7.3.9 | MetaCyc_GI2G_1939_MONOMER | -
MNXR62005_i | 3'-phospho-L-histidine + alpha-lactose ⇌ lactose 6-phosphate + a [protein]-L-histidine | intracellular | 2.7.1.69 | MetaCyc_GI2G_1937_MONOMER | -
MNXR61950_i | H2O + a [protein]-L-histidine + D-fructofuranose 1-phosphate(2-) ⇌ keto-D-fructose + 3'-phospho-L-histidine | intracellular | 2.7.1.69 | MetaCyc_GI2G_1937_MONOMER | -
MNXR61610_i | sucrose + 3'-phospho-L-histidine ⇌ a [protein]-L-histidine + sugar phosphate | intracellular | 2.7.1.69 | MetaCyc_GI2G_1937_MONOMER | -
MNXR22215_i | 2 Fe(2+) + 2 dioxygen ⇌ 2 Fe(3+) + 2 superoxide | intracellular | - | - | -
MNXR62621_i | H(+) + Fe(2+) + hydrogen peroxide ⇌ Fe(3+) + H2O + hydroxyl | intracellular | - | - | -
MNXR62372_i | H(+) + 8-oxo-dGTP ⇌ dGTP(3-) + hydroxyl | intracellular | - | - | -
MNXR62371_i | H(+) + 8-oxo-GTP ⇌ GTP + hydroxyl | intracellular | - | - | -
MNXR4893_i: superoxide:superoxide oxidoreductase | 2 H(+) + 2 superoxide ⇌ hydrogen peroxide + dioxygen | intracellular | 1.15.1.1 | - | -
MNXR22261_i | H(+) + 2-iminoacetate + hydrogen peroxide ⇌ glycine + dioxygen | intracellular | 1.4.3.19 | - | -
MNXR36124_i | S-alkyl-L-cysteine + glycine ⇌ a [Cys-Gly]-S-conjugate + H2O | intracellular | 3.4.11.2 | MetaCyc_GI2G_145_MONOMER | -
MNXR63160_i | H2O + 4-hydroxy-2-nonenal-[Cys-Gly] conjugate ⇌ glycine + 4-hydroxy-2-nonenal-[L-Cys] conjugate | intracellular | 3.4.11.2 | - | -
RXN-13872 | NAD(+) ⇌ cyclic ADP-ribose: C15H20N5O13P2 + nicotinamide | intracellular | - | - | -
RXN-13873 | cyclic ADP-ribose: C15H20N5O13P2 + H2O ⇌ ADP-D-ribose + H(+) | intracellular | - | - | -
RXN66-479 | phytenal: C20H38O + NAD(+) + H2O ⇌ phytenate: C20H37O2 + NADH(2-) + 2 H(+) | intracellular | - | - | -
MNXR23954_i | H(+) + NADH(2-) + a trans hexadecenoyl-[acp] ⇌ a palmitoyl-[acp] + NAD(+) | intracellular | 1.3.1.9 | - | -
MNXR38007_i | 1-palmitoyl-sn-glycerol 3-phosphate + a palmitoyl-[acp] ⇌ dipalmitoyl phosphatidate + holo-[acyl-carrier protein] | intracellular | 2.3.1.51 | MetaCyc_GI2G_579_MONOMER or MetaCyc_GI2G_1964_MONOMER | -
MNXR37201_i | holo-[acyl-carrier protein] + Kdo2-lipid A(6-) ⇌ (KDO)2-(lauroyl)-lipid IVA + a myristoyl-[acp] | intracellular | 2.3.1.- | - | -
MNXR23953_i | H(+) + NADH(2-) + a trans tetradec-2-enoyl-[acp] ⇌ a myristoyl-[acp] + NAD(+) | intracellular | 1.3.1.9 | - | -
MNXR23880_i | H(+) + NADPH + a trans tetradec-2-enoyl-[acp] ⇌ NADP(+) + a myristoyl-[acp] | intracellular | 1.3.1.39 | MetaCyc_GI2G_508_MONOMER | -
MNXR23883_i | H(+) + NADPH + a trans hexadecenoyl-[acp] ⇌ a palmitoyl-[acp] + NADP(+) | intracellular | 1.3.1.39 | MetaCyc_GI2G_508_MONOMER | -
MNXR37887_i | H2O + a palmitoyl-[acp] ⇌ H(+) + palmitate + holo-[acyl-carrier protein] | intracellular | 3.1.2.14 | - | -
MNXR23952_i | H(+) + NADH(2-) + a trans dodec-2-enoyl-[acp] ⇌ a dodecanoyl-[acp] + NAD(+) | intracellular | 1.3.1.9 | - | -
MNXR23951_i | H(+) + NADH(2-) + a trans-Δ2-decenoyl-[acp] ⇌ a decanoyl-[acp] + NAD(+) | intracellular | 1.3.1.9 | - | -
MNXR23950_i | H(+) + NADH(2-) + a trans oct-2-enoyl-[acp] ⇌ an octanoyl-[acp] + NAD(+) | intracellular | 1.3.1.9 | - | -
MNXR23949_i | H(+) + NADH(2-) + a trans hex-2-enoyl-[acp] ⇌ a hexanoyl-[acp] + NAD(+) | intracellular | 1.3.1.9 | - | -
RXN66-480 | phytenate: C20H37O2 + ATP + CoA ⇌ phytenoyl-CoA: C41H68N7O17P3S + AMP + diphosphate(3-) | intracellular | - | MetaCyc_GI2G_1124_MONOMER | -
MNXR14612_i | diphosphate(3-) + RNA ⇌ RNA + ribonucleoside triphosphate | intracellular | 2.7.7.48, 2.7.7.6 | MetaCyc_GI2G_1224_MONOMER or MetaCyc_GI2G_1715_MONOMER or MetaCyc_GI2G_1751_MONOMER or MetaCyc_GI2G_1752_MONOMER | -
MNXR17217_i | RNA + ribonucleoside diphosphate ⇌ RNA + phosphate | intracellular | 2.7.7.56, 2.7.7.8 | MetaCyc_GI2G_315_MONOMER or MetaCyc_GI2G_718_MONOMER or MetaCyc_GI2G_889_MONOMER | -
MNXR61660_i | RNA + H2O ⇌ a 3' phosphooligonucleotide + nucleoside 3'-phosphate | intracellular | 3.1.27.1, 3.1.27.5 | MetaCyc_GI2G_102_MONOMER or MetaCyc_GI2G_755_MONOMER | -
MNXR56468_i: Nucleoside-2',3'-cyclic-phosphate 3'-nucleotidohydrolase | H2O + a nucleoside 2',3'-cyclic phosphate ⇌ H(+) + nucleoside 3'-phosphate | intracellular | 3.1.4.16 | MetaCyc_GI2G_718_MONOMER | -
MNXR36946_i | H2O + ribonucleoside triphosphate ⇌ H(+) + diphosphate(3-) + a nucleoside monophosphate | intracellular | 3.6.1.19 | MetaCyc_GI2G_1410_MONOMER | -
MNXR36846_i | DNA ⇌ DNA + a nucleoside monophosphate | intracellular | 3.1.11.2 | MetaCyc_GI2G_1462_MONOMER or MetaCyc_GI2G_1892_MONOMER | -
MNXR61655_i | H2O + a RNA-DNA hybrid ⇌ DNA + a nucleoside monophosphate | intracellular | 3.1.26.4 | MetaCyc_GI2G_1075_MONOMER or MetaCyc_GI2G_1687_MONOMER | -
MNXR36848_i | a nucleoside monophosphate ⇌ RNase II degradation substrate mRNA | intracellular | 3.1.13.1 | MetaCyc_GI2G_102_MONOMER or MetaCyc_GI2G_755_MONOMER | -
MNXR37998_i | a tRNA precursor with a 5' extension and a long 3' trailer ⇌ a tRNA precursor with a 5' extension and a short 3' extension + a nucleoside monophosphate | intracellular | 3.1.13.1 | MetaCyc_GI2G_102_MONOMER or MetaCyc_GI2G_755_MONOMER | -
MNXR37999_i | ribonucleoside diphosphate + a tRNA precursor with a 5' extension ⇌ a tRNA precursor with a 5' extension and a short 3' extension + phosphate | intracellular | 2.7.7.56 | MetaCyc_GI2G_718_MONOMER or MetaCyc_GI2G_889_MONOMER | -
MNXR24313_i | a polycistronic tRNA precursor ⇌ a tRNA precursor with a 5' extension and a short 3' extension + a polycistronic tRNA precursor | intracellular | 3.1.26.12 | MetaCyc_GI2G_102_MONOMER or MetaCyc_GI2G_755_MONOMER | -
MNXR19665_i | a tRNA precursor with a 5' extension and a short 3' extension ⇌ a single-stranded RNA + a tRNA precursor with a short 3' extension | intracellular | 3.1.26.5 | MetaCyc_GI2G_102_MONOMER or MetaCyc_GI2G_755_MONOMER or MetaCyc_GI2G_2068_MONOMER | -
MNXR19663_i | RNase III mRNA processing substrate ⇌ RNase III processing product mRNA + 2 a single-stranded RNA | intracellular | 3.1.26.3 | MetaCyc_GI2G_102_MONOMER or MetaCyc_GI2G_755_MONOMER or MetaCyc_GI2G_242_MONOMER | -
MNXR19661_i | RNase E degradation substrate mRNA ⇌ a single-stranded RNA | intracellular | 3.1.26.12 | MetaCyc_GI2G_102_MONOMER or MetaCyc_GI2G_755_MONOMER | -
MNXR24321_i | RNase E mRNA processing substrate ⇌ RNase E processing product mRNA + a single-stranded RNA | intracellular | 3.1.26.12 | MetaCyc_GI2G_102_MONOMER or MetaCyc_GI2G_755_MONOMER | -
MNXR24322_i | 5S rRNA + 2 a single-stranded RNA ⇌ 9S rRNA | intracellular | 3.1.26.12 | MetaCyc_GI2G_102_MONOMER or MetaCyc_GI2G_755_MONOMER | -
MNXR24323_i | RNase G degradation substrate mRNA ⇌ 2 a single-stranded RNA | intracellular | 3.1.26.12 | MetaCyc_GI2G_102_MONOMER or MetaCyc_GI2G_755_MONOMER | -
MNXR24308_i | a tRNA precursor with a 5' extension ⇌ a single-stranded RNA + an uncharged tRNA | intracellular | 3.1.26.5 | MetaCyc_GI2G_102_MONOMER or MetaCyc_GI2G_755_MONOMER or MetaCyc_GI2G_2068_MONOMER | -
MNXR38000_i | ribonucleoside diphosphate + an uncharged tRNA ⇌ a tRNA precursor with a short 3' extension + phosphate | intracellular | 2.7.7.56 | MetaCyc_GI2G_718_MONOMER or MetaCyc_GI2G_889_MONOMER | -
MNXR38002_i | a tRNA precursor with a short 3' extension ⇌ an uncharged tRNA + a nucleoside monophosphate | intracellular | 3.1.13.5 | - | -
MNXR37948_i | DNA ⇌ a nucleoside monophosphate | intracellular | 3.1.11.- | MetaCyc_GI2G_695_MONOMER | -
MNXR38001_i | a tRNA precursor with a 5' extension and a short 3' extension ⇌ a tRNA precursor with a 5' extension + a nucleoside monophosphate | intracellular | 3.1.13.5 | - | -
MNXR37944_i | a tRNA precursor with a 5' extension and a long 3' trailer ⇌ a tRNA precursor with a 5' extension + a nucleoside monophosphate | intracellular | 3.1.13.1 | MetaCyc_GI2G_755_MONOMER | -
MNXR61637_i | H2O + single-stranded DNA ⇌ a single-stranded oligodeoxyribonucleotide + a nucleoside monophosphate | intracellular | 3.1.11.6 | MetaCyc_GI2G_622_MONOMER or MetaCyc_GI2G_1630_MONOMER | -
MNXR61639_i | H2O + oligonucleotide ⇌ a nucleoside monophosphate | intracellular | 3.1.13.3 | MetaCyc_GI2G_37_MONOMER | -
MNXR24306_i | a polycistronic tRNA precursor ⇌ a polycistronic tRNA precursor + a tRNA precursor with a 5' extension and a long 3' trailer | intracellular | 3.1.26.12 | MetaCyc_GI2G_102_MONOMER or MetaCyc_GI2G_755_MONOMER | -
MNXR36914_i | DNA + 2,6-diamino-5-formamido-4-hydroxypyrimidine ⇌ a DNA containing ring-opened 7-methylguanine + H2O | intracellular | 3.2.2.23 | MetaCyc_GI2G_578_MONOMER | -
MNXR36856_i | ATP + DNA ⇌ ADP + a double stranded DNA with 5'-terminal phosphate + phosphate | intracellular | 3.1.21.3 | MetaCyc_GI2G_383_MONOMER or MetaCyc_GI2G_385_MONOMER or MetaCyc_GI2G_661_MONOMER | -
MNXR61646_i | H2O + DNA ⇌ a double stranded DNA with 5'-terminal phosphate | intracellular | 3.1.21.4, 3.1.21.5 | MetaCyc_GI2G_519_MONOMER or MetaCyc_GI2G_520_MONOMER | -
MNXR59141_i: Deoxynucleoside triphosphate:DNA deoxynucleotidyltransferase | 2'-deoxyribonucleoside triphosphate + DNA ⇌ diphosphate(3-) + DNA | intracellular | 2.7.7.31, 2.7.7.49, 2.7.7.7 | MetaCyc_GI2G_695_MONOMER or MetaCyc_GI2G_901_MONOMER or MetaCyc_GI2G_2_MONOMER or MetaCyc_GI2G_68_MONOMER or MetaCyc_GI2G_264_MONOMER or MetaCyc_GI2G_326_MONOMER or MetaCyc_GI2G_700_MONOMER or MetaCyc_GI2G_1137_MONOMER or MetaCyc_GI2G_1998_MONOMER | -
MNXR63932_i | H(+) + a 1,2-diacylglycerol-3-phosphate + CTP(3-) ⇌ diphosphate(3-) + a CDP-2,3,4-saturated-diacylglycerol | intracellular | 2.7.7.41 | MetaCyc_GI2G_1696_MONOMER | -
MNXR20434_i | ATP + a glutamine synthase ⇌ diphosphate(3-) + adenylyl-glutamine synthase | intracellular | 2.7.7.42 | MetaCyc_GI2G_1654_MONOMER | -
MNXR63945_i | H(+) + diphosphate(3-) + GTP ⇌ H(+) + guanosine 3'-diphosphate 5'-triphosphate + H2O | intracellular | 3.1.7.2 | MetaCyc_GI2G_1223_MONOMER | -
MNXR63935_i | Dimethylallyl diphosphate + polynucleotide ⇌ diphosphate(3-) + a tRNA containing N6-dimethylallyladenosine | intracellular | 2.5.1.75 | MetaCyc_GI2G_877_MONOMER | -
RXN66-483 | a 2-methyl branched 2,3,4-saturated fatty acid: + CoA + ATP ⇌ a 2-methyl branched 2,3,4-saturated fatty acyl-CoA: + diphosphate(3-) + AMP | intracellular | - | MetaCyc_GI2G_1124_MONOMER | -
MNXR2015_i | diphosphate(3-) + AMP + linoleoyl-CoA(4-) ⇌ CoA + linoleate + ATP | intracellular | 6.2.1.3 | MetaCyc_GI2G_1124_MONOMER | -
MNXR64141_i | diphosphate(3-) + AMP + a 3-methyl-branched 2,3,4-saturated fatty acyl-CoA ⇌ CoA + ATP + a 3-methyl-branched 2,3,4-saturated fatty acid | intracellular | 6.2.1.- | MetaCyc_GI2G_1124_MONOMER | -
MNXR22341_i | diphosphate(3-) + AMP + 3-[(3aS,4S,7aS)-7a-methyl-1,5-dioxo-octahydro-1H-inden-4-yl]propanoyl-CoA ⇌ CoA + ATP + 9,17-dioxo-1,2,3,4,10,19-hexanorandrostan-5-oate | intracellular | 6.2.1.3 | MetaCyc_GI2G_1124_MONOMER | -
MNXR55347_i | diphosphate(3-) + AMP + α-linolenoyl-CoA ⇌ CoA + ATP + alpha-linolenate | intracellular | 6.2.1.3 | MetaCyc_GI2G_1124_MONOMER | -
MNXR62670_i | 2 H(+) + 3-oxocholest-4-en-26-oate + CoA + ATP ⇌ diphosphate(3-) + AMP + 3-oxocholest-4-en-26-oyl-CoA | intracellular | 6.2.1.3 | MetaCyc_GI2G_1124_MONOMER | -
MNXR62726_i | diphosphate(3-) + AMP + eicosapentaenoyl-CoA ⇌ CoA + all-cis-5,8,11,14,17-icosapentaenoate + ATP | intracellular | 6.2.1.3 | MetaCyc_GI2G_1124_MONOMER | -
MNXR1994_i | caprate + CoA + ATP ⇌ diphosphate(3-) + AMP + decanoyl-CoA | intracellular | 6.2.1.3 | - | -
MNXR2041_i | diphosphate(3-) + AMP + octanoyl-CoA(4-) ⇌ CoA + ATP + octanoate | intracellular | 6.2.1.2, 6.2.1.3 | - | -
RXN66-484 | pristanate + CoA + ATP ⇌ pristanoyl-CoA + diphosphate(3-) + AMP | intracellular | - | - | -
MNXR55353_i | diphosphate(3-) + (Z)-15-tetracosenoyl-CoA + AMP ⇌ CoA + ATP + nervonate | intracellular | 6.2.1.3 | MetaCyc_GI2G_1124_MONOMER | -
MNXR24844_i | ATP + a tRNA precursor + 2 CTP(3-) ⇌ 3 diphosphate(3-) + a tRNA containing a 3' CCA end | intracellular | 2.7.7.72 | MetaCyc_GI2G_718_MONOMER | -
MNXR24017_i | diphosphate(3-) + a carboxy-adenylated-[ThiS sulfur-carrier protein] ⇌ a ThiS sulfur-carrier protein + ATP | intracellular | 2.7.7.73 | - | -
MNXR24802_i | 2-iminoacetate + 1-deoxy-D-xylulose 5-phosphate(2-) + a thiocarboxy-adenylated-[ThiS-Protein] ⇌ a ThiS sulfur-carrier protein + 2 H2O + (R,Z)- 2-(2-carboxy-4-methylthiazol-5(2H)-ylidene)ethyl phosphate | intracellular | 2.8.1.10 | MetaCyc_GI2G_1906_MONOMER | -
MNXR24870_i | diphosphate(3-) + a uridylylated PII protein ⇌ a PII protein + UTP (3-) | intracellular | 2.7.7.59 | MetaCyc_GI2G_752_MONOMER | -
MNXR20824_i | H2O + GTP ⇌ H(+) + diphosphate(3-) + 7,8-dihydro-D-neopterin 2',3'-cyclic phosphate(1-) + formate | intracellular | 3.5.4.n2 | MetaCyc_GI2G_366_MONOMER | -
MNXR2552_i: glycinamide ribonucleotide transformylase | H(+) + N(2)-formyl-N(1)-(5-phospho-D-ribosyl)glycinamide(2-) + ADP + phosphate ⇌ ATP + formate + N(1)-(5-phospho-D-ribosyl)glycinamide(1-) | intracellular | 2.1.2.- | MetaCyc_GI2G_818_MONOMER | -
MNXR2834_i: GTP 7,8-8,9-dihydrolase | H2O + GTP ⇌ H(+) + formate + 7,8-dihydroneopterin 3'-triphosphate(4-) | intracellular | 3.5.4.16 | MetaCyc_GI2G_366_MONOMER | -
MNXR57577_i | 3 H(+) + 5'-deoxyadenosine + formate + L-methionine zwitterion + 4-amino-2-methyl-5-phosphonatomethylpyrimidine(2-) + carbon monoxide ⇌ S-adenosyl-L-methionine + 5-amino-1-(5-phosphonato-D-ribosyl)imidazol-3-ium | intracellular | 4.1.99.17 | MetaCyc_GI2G_1943_MONOMER | -
MNXR63145_i | H(+) + S-adenosyl-L-homocysteine + dTDP-3-N,N-dimethylamino-4-oxo-2,3,6-trideoxy-α-D-glucose ⇌ S-adenosyl-L-methionine + dTDP-3-N-methylamino-4-oxo-2,3,6-trideoxy-α-D-glucose | intracellular | 2.1.1.- | - | -
MNXR63144_i | H(+) + S-adenosyl-L-homocysteine + dTDP-3-N-methylamino-4-oxo-2,3,6-trideoxy-α-D-glucose ⇌ S-adenosyl-L-methionine + dTDP-3-amino-4-oxo-2,3,6-trideoxy-α-D-glucose | intracellular | 2.1.1.- | - | -
MNXR63153_i | 2 H(+) + 2 S-adenosyl-L-homocysteine + dTDP-3-N,N-dimethylamino-4-oxo-2,3,6-trideoxy-α-D-glucose ⇌ 2 S-adenosyl-L-methionine + dTDP-3-amino-4-oxo-2,3,6-trideoxy-α-D-glucose | intracellular | 2.1.1.- | - | -
MNXR710_i | H(+) + S-adenosyl-L-homocysteine + menaquinol-8 ⇌ S-adenosyl-L-methionine + 2-demethylmenaquinol-8 | intracellular | 2.1.1.163 | MetaCyc_GI2G_303_MONOMER | -
MNXR49698_i | S-adenosyl-L-homocysteine + a methylated methyl acceptor ⇌ S-adenosyl-L-methionine + a demethylated methyl acceptor | intracellular | 2.1.1.- | - | -
MNXR57541_i | H(+) + S-adenosyl-L-homocysteine + N1-methylguanine9 in tRNA ⇌ guanine9 in tRNA + S-adenosyl-L-methionine | intracellular | 2.1.1.221 | MetaCyc_GI2G_158_MONOMER | -
MNXR57540_i | H(+) + S-adenosyl-L-homocysteine + N1-methylguanine37 in tRNA ⇌ guanine37 in tRNA + S-adenosyl-L-methionine | intracellular | 2.1.1.228 | MetaCyc_GI2G_158_MONOMER | -
MNXR23725_i | H(+) + S-adenosyl-L-homocysteine + ubiquinol-10 ⇌ S-adenosyl-L-methionine + 3-demethylubiquinol-10 | intracellular | 2.1.1.64 | MetaCyc_GI2G_1969_MONOMER | -
MNXR1632_i | H(+) + S-adenosyl-L-homocysteine + ubiquinol-8 ⇌ S-adenosyl-L-methionine + 3-demethylubiquinol-8 | intracellular | 2.1.1.64 | MetaCyc_GI2G_1969_MONOMER | -
MNXR23718_i | H(+) + ubiquinol-7 + S-adenosyl-L-homocysteine ⇌ S-adenosyl-L-methionine + 3-demethylubiquinol-7 | intracellular | 2.1.1.64 | - | -
MNXR35271_i | H(+) + S-adenosyl-L-homocysteine + ubiquinol-9 ⇌ S-adenosyl-L-methionine + 3-demethylubiquinol-9 | intracellular | 2.1.1.64 | - | -
MNXR13760_i | H(+) + S-adenosyl-L-homocysteine + ubiquinol-6 ⇌ S-adenosyl-L-methionine + 3-demethylubiquinol-6 | intracellular | 2.1.1.64 | MetaCyc_GI2G_1969_MONOMER | -
MNXR24845_i | S-adenosyl-L-homocysteine + N7-methylguanine46 in tRNA ⇌ guanine46 in tRNA + S-adenosyl-L-methionine | intracellular | 2.1.1.33 | MetaCyc_GI2G_548_MONOMER | -
MNXR24120_i | 2 H(+) + an epoxyqueuosine34 in tRNA + adenine + L-methionine zwitterion ⇌ a 7-aminomethyl-7-deazaguanosine34 in tRNA + S-adenosyl-L-methionine | intracellular | 2.4.99.17 | MetaCyc_GI2G_42_MONOMER | -
MNXR63854_i | 7-ammoniomethyl-7-deazaguanine + a guanine34 in tRNA ⇌ a 7-aminomethyl-7-deazaguanosine34 in tRNA + guanine | intracellular | 2.4.2.29 | MetaCyc_GI2G_274_MONOMER | -
MNXR62085_i | H(+) + queuine + a guanine34 in tRNA ⇌ guanine + queuosine at position 34 of a tRNA | intracellular | 2.4.2.29 | MetaCyc_GI2G_274_MONOMER | -
MNXR49556_i | an epoxyqueuosine34 in tRNA ⇌ queuosine at position 34 of a tRNA | intracellular | - | - | -
MNXR24172_i | H2O + guanosine ⇌ aldehydo-D-ribose + guanine | intracellular | 3.2.2.1 | - | -
MNXR20082_i | H2O + adenosine ⇌ adenine + aldehydo-D-ribose | intracellular | 3.2.2.7 | - | -
MNXR24255_i | beta-D-ribose ⇌ aldehydo-D-ribose | intracellular | - | - | -
MNXR5507_i | H2O + cytidine ⇌ aldehydo-D-ribose + cytosine | intracellular | 3.2.2.- | - | -
MNXR6175_i | H2O + uridine ⇌ uracil + aldehydo-D-ribose | intracellular | 3.2.2.3 | - | -
MNXR24137_i | uracil + an AP(apurinic or apyrimidinic) site created by glycosylic bond cleavage ⇌ a DNA with uracil | intracellular | 3.2.2.27 | MetaCyc_GI2G_740_MONOMER | -
MNXR19361_i | H(+) + S-adenosyl-L-homocysteine + a protein L-β-isoaspartate α-methyl ester ⇌ S-adenosyl-L-methionine + a [protein]-L-β-isoaspartate | intracellular | 2.1.1.77 | MetaCyc_GI2G_16_MONOMER | -
MNXR19359_i: R02961 | H(+) + DNA-6-Methyl-Amino-Purines + S-adenosyl-L-homocysteine ⇌ DNA-Adenines + S-adenosyl-L-methionine | intracellular | 2.1.1.72 | MetaCyc_GI2G_7_MONOMER | -
MNXR61481_i | H(+) + S-adenosyl-L-homocysteine + a DNA-N4-methylcytosine ⇌ DNA-Cytosines + S-adenosyl-L-methionine | intracellular | 2.1.1.113 | MetaCyc_GI2G_7_MONOMER | -
MNXR3900_i | H2O + dATP ⇌ H(+) + diphosphate(3-) + dAMP | intracellular | 3.6.1.- | MetaCyc_GI2G_207_MONOMER | -
MNXR4373_i: diphosphate phosphohydrolase | H(+) + 2 phosphate ⇌ diphosphate(3-) + H2O | intracellular | 3.6.1.1 | MetaCyc_GI2G_206_MONOMER | -
MNXR64146_i | diphosphate(3-) + AMP + a (R)-2-hydroxy straight chain 2,3,4-saturated fatty acyl CoA ⇌ CoA + ATP + a (R)-2-hydroxy straight chain 2,3,4-saturated fatty acid | intracellular | 6.2.1.- | - | -
MNXR20176_i | a biotinylated [BCCP monomer] + diphosphate(3-) + AMP ⇌ a [biotin-carboxyl-carrier protein monomer] + ATP + biotin | intracellular | 6.3.4.15 | - | -
MNXR8314_i: ATP:nucleoside-diphosphate phosphotransferase | H(+) + ATP + ribonucleoside diphosphate ⇌ ribonucleoside triphosphate + ADP | intracellular | 2.7.4.6 | MetaCyc_GI2G_567_MONOMER | -
MNXR17319_i: R07465 | 2-iminoacetate + C15815 + L-tyrosine zwitterion ⇌ 4-methyl-5-(2-phosphonatooxyethyl)thiazole(2-) | intracellular | - | NGO2005 | -
MNXR17318_i: R07464 | 4-methyl-5-(2-phosphonatooxyethyl)thiazole(2-) ⇌ C15815 + 1-deoxy-D-xylulose 5-phosphate(2-) + L-tyrosine zwitterion | intracellular | - | NGO2005 | -
MNXR62270_i | H(+) + N-acetylglucosamine--N-acetylmuramyl-(pentapeptide) pyrophosphoryl-decaprenol + UDP ⇌ N-acetylmuramoyl-pentapeptide-diphospho-decaprenol + UDP-N-acetyl-alpha-D-glucosamine(2-) | intracellular | 2.4.1.227 | MetaCyc_GI2G_1435_MONOMER | -